# Cardiolipin Biosynthesis CL(18:1(11Z)/20:0/22:0/22:0) (SMP0099677, PW100700)

Organism: Drosophila melanogaster
Category: Metabolic

## Reactions
1. NADH + Dihydroxyacetone phosphate + Hydrogen Ion => NAD + Glycerol 3-phosphate; catalysed by Glycerol-3-phosphate dehydrogenase [NAD(+)], cytoplasmic (Gpdh)
2. Glycerol 3-phosphate + cis-Vaccenoyl-CoA => Coenzyme A + LPA(18:1(11Z)/0:0); catalysed by BcDNA.GH07066 (mino)
3. Eicosanoyl-CoA + LPA(18:1(11Z)/0:0) => Coenzyme A + PA(18:1(11Z)/20:0); catalysed by 1-acyl-sn-glycerol-3-phosphate acyltransferase (Agpat1)
4. Transport: PA(18:1(11Z)/20:0) [Mitochondrial Outer Membrane] => PA(18:1(11Z)/20:0) [Mitochondrial Inner Membrane]
5. Cytidine triphosphate + PA(18:1(11Z)/20:0) => Pyrophosphate + CDP-DG(18:1(11Z)/20:0); catalysed by Phosphatidate cytidylyltransferase (CdsA-RA); EC 2.7.7.41
6. CDP-DG(18:1(11Z)/20:0) + Glycerol 3-phosphate => Cytidine monophosphate + PGP(18:1(11Z)/20:0); catalysed by CDP-diacylglycerol--glycerol-3-phosphate 3-phosphatidyltransferase (PL D); EC 2.7.8.5
7. Water + PGP(18:1(11Z)/20:0) => PG(18:1(11Z)/20:0) + Phosphate; catalysed by Phosphatidylglycerophosphatase and protein-tyrosine phosphatase 1 (PTPMT1)
8. PG(18:1(11Z)/20:0) + CDP-DG(22:0/22:0) => Cytidine monophosphate + CL(18:1(11Z)/20:0/22:0/22:0); catalysed by Probable cardiolipin synthase (CMP-forming) (CLS)

## Linked pathways
Glycolysis via Dihydroxyacetone phosphate

## Proteins
Phosphatidate cytidylyltransferase (CdsA-RA, B6IDT4); BcDNA.GH07066 (mino, Q9Y137); 1-acyl-sn-glycerol-3-phosphate acyltransferase (Agpat1, Q9VYJ4); Glycerol-3-phosphate dehydrogenase [NAD(+)], cytoplasmic (Gpdh, Q9VML0); CDP-diacylglycerol--glycerol-3-phosphate 3-phosphatidyltransferase (PL D, Q9VE36); Phosphatidylglycerophosphatase and protein-tyrosine phosphatase 1 (PTPMT1, Q9VCI6); Probable cardiolipin synthase (CMP-forming) (CLS, Q9VBN4)

## Metabolites
CDP-DG(18:1(11Z)/20:0); CDP-DG(22:0/22:0); CL(18:1(11Z)/20:0/22:0/22:0); Coenzyme A; Cytidine monophosphate; Cytidine triphosphate; Dihydroxyacetone phosphate; Eicosanoyl-CoA; Glycerol 3-phosphate; Hydrogen Ion; LPA(18:1(11Z)/0:0); NAD; NADH; PA(18:1(11Z)/20:0); PG(18:1(11Z)/20:0); PGP(18:1(11Z)/20:0); Phosphate; Pyrophosphate; Water; cis-Vaccenoyl-CoA

## Description
Cardiolipin (CL) is an important component of the inner mitochondrial membrane where it constitutes about 20% of the total lipid composition. It is essential for the optimal function of numerous enzymes that are involved in mitochondrial energy metabolism (Wikipedia). Cardiolipin biosynthesis occurs mainly in the mitochondria, but there also exists an alternative synthesis route for CDP-diacylglycerol that takes place in the endoplasmic reticulum. This second route may supplement this pathway. All membrane-localized enzymes are coloured dark green in the image. First, dihydroxyacetone phosphate (or glycerone phosphate) from glycolysis is used by the cytosolic enzyme glycerol-3-phosphate dehydrogenase [NAD(+)] to synthesize sn-glycerol 3-phosphate. Second, the mitochondrial outer membrane enzyme glycerol-3-phosphate acyltransferase esterifies an acyl-group to the sn-1 position of sn-glycerol 3-phosphate to form 1-acyl-sn-glycerol 3-phosphate (lysophosphatidic acid or LPA). Third, the enzyme 1-acyl-sn-glycerol-3-phosphate acyltransferase converts LPA into phosphatidic acid (PA or 1,2-diacyl-sn-glycerol 3-phosphate) by esterifying an acyl-group to the sn-2 position of the glycerol backbone. PA is then transferred to the inner mitochondrial membrane to continue cardiolipin synthesis. Fourth, magnesium-dependent phosphatidate cytidylyltransferase catalyzes the conversion of PA into CDP-diacylglycerol. Fifth, CDP-diacylglycerol--glycerol-3-phosphate 3-phosphatidyltransferase synthesizes phosphatidylglycerophosphate (PGP). Sixth, phosphatidylglycerophosphatase and protein-tyrosine phosphatase dephosphorylates PGP to form phosphatidylglycerol (PG). Last, cardiolipin synthase catalyzes the synthesis of cardiolipin by transferring a phosphatidyl group from a second CDP-diacylglycerol to PG. It requires a divalent metal cation cofactor.